L_lactis_310 (DriesClose/Validation-PaRMMoSaHN): tetracenomycin C biosynthesis
Organism: an organism or community that the file does not name
3 reactions and 1 gene.

1. malonyl-CoA carboxy-lyase (acetyl-CoA-forming) (rxn00174_c0), EC 4.1.1.9
   H+ + Malonyl-CoA -> CO2 + Acetyl-CoA  (cytosol)
   Genes: MAHDIM_04625
   KEGG R00233; MetaNetX MNXR101412

2. Methylmalonyl-CoA carboxy-lyase (rxn03674_c0), EC 4.1.1.9
   Methylmalonyl-CoA -> CO2 + Propionyl-CoA  (cytosol)
   Genes: MAHDIM_04625
   KEGG R05373; MetaNetX MNXR109524

3. methylmalonyl-CoA carboxy-lyase (rxn15539_c0), EC 4.1.1.9
   H+ + L-methylmalonyl-CoA -> CO2 + Propionyl-CoA  (cytosol)
   Genes: MAHDIM_04625